bin6_SPAdes_re-assembly_contigs.fa_assembly.RAST.mdl (vicru93/Community-scale-metabolic-modelling-in-AD), a genome-scale metabolic model of an organism or community that the file does not name: subsystems with one or two reactions
The model file names no subsystems; reactions are grouped by the subsystem or pathway that their identifiers have in BiGG, VMH, KEGG or MetaCyc, so a group may be only a fragment of its pathway.

Amino Acid Metabolism
- H2O + gly-asp-L <=> Glycine + L-Aspartate in the cytosol. aminopeptidase (EC 3.4.13.18), encoded by (bin6_SPAdes_re-assembly_contigs.fa_assembly.RAST.CDS.453 and bin6_SPAdes_re-assembly_contigs.fa_assembly.RAST.CDS.453_mRNA) or (bin6_SPAdes_re-assembly_contigs.fa_assembly.RAST.CDS.1940 and bin6_SPAdes_re-assembly_contigs.fa_assembly.RAST.CDS.1940_mRNA).
- H2O + gly-glu-L <=> L-Glutamate + Glycine in the cytosol. methionyl aminopeptidase, encoded by (bin6_SPAdes_re-assembly_contigs.fa_assembly.RAST.CDS.453 and bin6_SPAdes_re-assembly_contigs.fa_assembly.RAST.CDS.453_mRNA) or (bin6_SPAdes_re-assembly_contigs.fa_assembly.RAST.CDS.1940 and bin6_SPAdes_re-assembly_contigs.fa_assembly.RAST.CDS.1940_mRNA).

Pentose and glucuronate interconversions
- UTP + Glucose-1-phosphate => PPi + UDP-glucose in the cytosol. UTP:alpha-D-glucose-1-phosphate uridylyltransferase (EC 2.7.7.9), encoded by bin6_SPAdes_re-assembly_contigs.fa_assembly.RAST.CDS.1905_mRNA and bin6_SPAdes_re-assembly_contigs.fa_assembly.RAST.CDS.1872_mRNA and bin6_SPAdes_re-assembly_contigs.fa_assembly.RAST.CDS.1905 and bin6_SPAdes_re-assembly_contigs.fa_assembly.RAST.CDS.1872.
- H2O + 2 NAD + UDP-glucose <=> 2 NADH + 3 H+ + UDPglucuronate in the cytosol. UDP-glucose:NAD+ 6-oxidoreductase (EC 1.1.1.22), encoded by bin6_SPAdes_re-assembly_contigs.fa_assembly.RAST.CDS.2540_mRNA and bin6_SPAdes_re-assembly_contigs.fa_assembly.RAST.CDS.1857 and bin6_SPAdes_re-assembly_contigs.fa_assembly.RAST.CDS.2625 and bin6_SPAdes_re-assembly_contigs.fa_assembly.RAST.CDS.2625_mRNA and bin6_SPAdes_re-assembly_contigs.fa_assembly.RAST.CDS.2540 and bin6_SPAdes_re-assembly_contigs.fa_assembly.RAST.CDS.1857_mRNA.

glycerol-3-phosphate to cytochrome bo oxidase electron transfer
- Glycerol-3-phosphate + Ubiquinone-8 => Glycerone-phosphate + Ubiquinol-8 in the cytosol. sn-glycerol 3-phosphate:ubiquinone-8 oxidoreductase (EC 1.1.5.3, 1.1.99.5), encoded by bin6_SPAdes_re-assembly_contigs.fa_assembly.RAST.CDS.1481_mRNA and bin6_SPAdes_re-assembly_contigs.fa_assembly.RAST.CDS.1481.
- Glycerol-3-phosphate + 2-Demethylmenaquinone 8 => Glycerone-phosphate + 2-Demethylmenaquinol 8 in the cytosol. anaerobic glycerol-3-phosphate dehydrogenase (EC 1.1.5.3, 1.1.99.5), encoded by bin6_SPAdes_re-assembly_contigs.fa_assembly.RAST.CDS.1481_mRNA and bin6_SPAdes_re-assembly_contigs.fa_assembly.RAST.CDS.1481.

superpathway of (Kdo)2-lipid A biosynthesis
- D-Arabinose5-phosphate <=> D-Ribulose5-phosphate in the cytosol. D-arabinose-5-phosphate aldose-ketose-isomerase (EC 5.3.1.13), encoded by bin6_SPAdes_re-assembly_contigs.fa_assembly.RAST.CDS.2279 and bin6_SPAdes_re-assembly_contigs.fa_assembly.RAST.CDS.2279_mRNA.

Lipid A-core biosynthesis (E. coli K-12)
- 3 H+ + kdo2-lipid a + ADP-L-glycero-D-manno-heptose <=> ADP + heptosyl-kdo2-lipidA in the cytosol. heptosyltransferase I (LPS core synthesis) (EC 2.4.-.-), encoded by bin6_SPAdes_re-assembly_contigs.fa_assembly.RAST.CDS.201.

Cysteine Metabolism
- H2S2O3 + O-Acetyl-L-serine + trdrd => Acetate + H+ + Sulfite + L-Cysteine + trdox in the cytosol. O3-acetyl-L-serine:thiosulfate 2-amino-2-carboxyethyltransferase (reducing, L-cysteine-forming) (EC 2.5.1.47, 2.5.1.49), encoded by bin6_SPAdes_re-assembly_contigs.fa_assembly.RAST.CDS.2315 and bin6_SPAdes_re-assembly_contigs.fa_assembly.RAST.CDS.2315_mRNA.
- H2O + Adenosine 3-5-bisphosphate => Phosphate + AMP in the cytosol. Adenosine 3',5'-bisphosphate 3'-phosphohydrolase (EC 3.1.3.7), no gene assigned.

Taurine and hypotaurine metabolism
- ATP + Acetate <=> ADP + Acetylphosphate in the cytosol. ATP:acetate phosphotransferase (EC 2.7.2.1, 2.7.2.15), encoded by bin6_SPAdes_re-assembly_contigs.fa_assembly.RAST.CDS.1741 and bin6_SPAdes_re-assembly_contigs.fa_assembly.RAST.CDS.1741_mRNA.
- Phosphate + Acetyl-CoA <=> CoA + Acetylphosphate in the cytosol. acetyl-CoA:phosphate acetyltransferase (EC 2.3.1.8), encoded by bin6_SPAdes_re-assembly_contigs.fa_assembly.RAST.CDS.2125 and bin6_SPAdes_re-assembly_contigs.fa_assembly.RAST.CDS.1182 and bin6_SPAdes_re-assembly_contigs.fa_assembly.RAST.CDS.2125_mRNA.

Selenoamino acid metabolism
- H2O + ATP + Selenomethionine => Phosphate + PPi + H+ + Se-Adenosylselenomethionine in the cytosol. ATP:L-selenomethione S-adenosyltransferase (EC 2.5.1.6), encoded by bin6_SPAdes_re-assembly_contigs.fa_assembly.RAST.CDS.565_mRNA and bin6_SPAdes_re-assembly_contigs.fa_assembly.RAST.CDS.565.

Cyanoamino acid metabolism
- L-Glutamate + L-3-Cyanoalanine <=> H2O + gamma-Glutamyl-beta-cyanoalanine in the cytosol. (5-Glutamyl)-peptide:amino-acid 5-glutamyltransferase (EC 2.3.2.2), encoded by bin6_SPAdes_re-assembly_contigs.fa_assembly.RAST.CDS.1749.

Transport, Nuclear
- NH3 [extracellular space] <=> NH3 [cytosol]. Ammonia transport via diffusion, encoded by bin6_SPAdes_re-assembly_contigs.fa_assembly.RAST.CDS.2000_mRNA and bin6_SPAdes_re-assembly_contigs.fa_assembly.RAST.CDS.2000.
- CO2 [extracellular space] <=> CO2 [cytosol]. CO2 transporter via diffusion, no gene assigned.

L-lysine biosynthesis I
- Pyruvate + L-Aspartate4-semialdehyde => 2 H2O + H+ + Dihydrodipicolinate in the cytosol. L-Aspartate-4-semialdehyde hydro-lyase (adding pyruvate and cyclizing) (EC 4.2.1.52), encoded by bin6_SPAdes_re-assembly_contigs.fa_assembly.RAST.CDS.2447 and bin6_SPAdes_re-assembly_contigs.fa_assembly.RAST.CDS.2447_mRNA.

Carbon fixation in photosynthetic organisms
- Sedoheptulose 1,7-bisphosphate <=> Glycerone-phosphate + D-Erythrose4-phosphate in the cytosol. Sedoheptulose 1,7-bisphosphate D-glyceraldehyde-3-phosphate-lyase (EC 4.1.2.-, 4.1.2.13), encoded by bin6_SPAdes_re-assembly_contigs.fa_assembly.RAST.CDS.1852_mRNA and bin6_SPAdes_re-assembly_contigs.fa_assembly.RAST.CDS.1852.
- D-fructose-6-phosphate + Glyceraldehyde3-phosphate <=> D-Xylulose5-phosphate + D-Erythrose4-phosphate in the cytosol. D-Fructose 6-phosphate:D-glyceraldehyde-3-phosphate glycolaldehyde transferase (EC 2.2.1.1), encoded by (bin6_SPAdes_re-assembly_contigs.fa_assembly.RAST.CDS.2037 and bin6_SPAdes_re-assembly_contigs.fa_assembly.RAST.CDS.2037_mRNA) or (bin6_SPAdes_re-assembly_contigs.fa_assembly.RAST.CDS.2036_mRNA and bin6_SPAdes_re-assembly_contigs.fa_assembly.RAST.CDS.2036).

Aminobenzoate degradation
- H2O + Benzamide => NH3 + Benzoate in the cytosol. Acylamide aminohydrolase (EC 3.5.1.4), encoded by bin6_SPAdes_re-assembly_contigs.fa_assembly.RAST.CDS.1505 and bin6_SPAdes_re-assembly_contigs.fa_assembly.RAST.CDS.1505_mRNA.

Synthesis and degradation of ketone bodies
- H2O + Acetyl-CoA + Acetoacetyl-CoA => CoA + H+ + HMG-CoA in the cytosol. acetyl-CoA:acetoacetyl-CoA C-acetyltransferase (thioester-hydrolysing, carboxymethyl-forming) (EC 4.1.3.5, 2.3.3.10), encoded by bin6_SPAdes_re-assembly_contigs.fa_assembly.RAST.CDS.1219_mRNA and bin6_SPAdes_re-assembly_contigs.fa_assembly.RAST.CDS.1219.

Purine and Pyrimidine Biosynthesis
- H+ + dATP + GMP <=> GDP + dADP in the cytosol. guanylate kinase (GMP:dATP), encoded by bin6_SPAdes_re-assembly_contigs.fa_assembly.RAST.CDS.640 and bin6_SPAdes_re-assembly_contigs.fa_assembly.RAST.CDS.640_mRNA.

Murein Biosynthesis
- H2O + two linked disacharide pentapeptide and tetrapeptide murein units (uncrosslinked, middle of chain) <=> D-Alanine + two linked disacharide tetrapeptide murein units (uncrosslinked, middle of chain) in the cytosol. murein D,D-carboxypeptidase (murein5p4p) (periplasm) (EC 3.4.16.4), encoded by bin6_SPAdes_re-assembly_contigs.fa_assembly.RAST.CDS.2110 and bin6_SPAdes_re-assembly_contigs.fa_assembly.RAST.CDS.700 and bin6_SPAdes_re-assembly_contigs.fa_assembly.RAST.CDS.700_mRNA and bin6_SPAdes_re-assembly_contigs.fa_assembly.RAST.CDS.564_mRNA and bin6_SPAdes_re-assembly_contigs.fa_assembly.RAST.CDS.2110_mRNA and bin6_SPAdes_re-assembly_contigs.fa_assembly.RAST.CDS.564.
- H2O + two disacharide linked murein units, pentapeptide crosslinked tetrapeptide (A2pm->D-ala) (middle of chain) <=> D-Alanine + two disacharide linked murein units, tetrapeptide corsslinked tetrapeptide (A2pm->D-ala) (middle of chain) in the cytosol. murein D,D-carboxypeptidase (murein5px4p) (periplasm) (EC 3.4.16.4), encoded by bin6_SPAdes_re-assembly_contigs.fa_assembly.RAST.CDS.2110 and bin6_SPAdes_re-assembly_contigs.fa_assembly.RAST.CDS.700 and bin6_SPAdes_re-assembly_contigs.fa_assembly.RAST.CDS.700_mRNA and bin6_SPAdes_re-assembly_contigs.fa_assembly.RAST.CDS.564_mRNA and bin6_SPAdes_re-assembly_contigs.fa_assembly.RAST.CDS.2110_mRNA and bin6_SPAdes_re-assembly_contigs.fa_assembly.RAST.CDS.564.

Biotin metabolism
- ATP + BIOT => PPi + Biotinyl-5-AMP in the cytosol. Biotin:CoA ligase (AMP-forming) (EC 6.3.4.15, 6.3.4.9, 6.3.4.11, 6.3.4.10, 6.2.1.11), encoded by bin6_SPAdes_re-assembly_contigs.fa_assembly.RAST.CDS.247.
- Biotinyl-5-AMP + Apo-[carboxylase] <=> AMP + H+ + Holo-[carboxylase] in the cytosol. Biotinyl-5'-AMP:apo-[carboxylase] ligase (AMP-forming) (EC 6.3.4.15, 6.3.4.11, 6.3.4.9, 6.3.4.10), encoded by bin6_SPAdes_re-assembly_contigs.fa_assembly.RAST.CDS.247.

superoxide radicals degradation
- O2 + H2O2 => 2 H+ + 2 O2- in the cytosol. Superoxide:superoxide oxidoreductase (EC 1.15.1.1), encoded by bin6_SPAdes_re-assembly_contigs.fa_assembly.RAST.CDS.1070 and bin6_SPAdes_re-assembly_contigs.fa_assembly.RAST.CDS.1070_mRNA.

choline-O-sulfate degradation
- H2O + Choline sulfate => Sulfate + H+ + Choline in the cytosol. Choline sulfate sulfohydrolase (EC 3.1.6.6), encoded by bin6_SPAdes_re-assembly_contigs.fa_assembly.RAST.CDS.1915_mRNA and bin6_SPAdes_re-assembly_contigs.fa_assembly.RAST.CDS.1915.

Lysine degradation
- L-Lysine <=> L-beta-Lysine in the cytosol. L-Lysine 2,3-aminomutase (EC 5.4.3.2), encoded by bin6_SPAdes_re-assembly_contigs.fa_assembly.RAST.CDS.2121_mRNA and bin6_SPAdes_re-assembly_contigs.fa_assembly.RAST.CDS.2121.
- 2-Oxo-6-aminocaproate => H2O + H+ + delta1-Piperideine-2-carboxylate in the cytosol. 6-Amino-2-oxohexanoate cyclation, no gene assigned.

Respiration
- ATP + Phosphate <=> ADP + PPi in the cytosol. polyphosphate kinase (EC 2.7.4.1), encoded by bin6_SPAdes_re-assembly_contigs.fa_assembly.RAST.CDS.263 and bin6_SPAdes_re-assembly_contigs.fa_assembly.RAST.CDS.263_mRNA.
- ATP + PPi + H+ <=> ADP + Triphosphate in the cytosol. polyphosphate kinase (EC 2.7.4.1), encoded by bin6_SPAdes_re-assembly_contigs.fa_assembly.RAST.CDS.263 and bin6_SPAdes_re-assembly_contigs.fa_assembly.RAST.CDS.263_mRNA.

Oxidoreduction of electron transfer metabolites
- NADH [cytosol] + 4.5 H+ [cytosol] + Ubiquinone-8 [cytosol] => NAD [cytosol] + 3.5 H+ [extracellular space] + Ubiquinol-8 [cytosol]. NADH dehydrogenase (ubiquinone-8 & 3.5 protons) (EC 1.6.5.3), encoded by bin6_SPAdes_re-assembly_contigs.fa_assembly.RAST.CDS.30_mRNA and bin6_SPAdes_re-assembly_contigs.fa_assembly.RAST.CDS.30.

rubber biosynthesis
- Isopentenyldiphosphate + Farnesyldiphosphate => PPi + H+ + trans,trans,cis-Geranylgeranyl diphosphate in the cytosol. Farnesyl diphosphate:Isopentenyl diphosphate farnesyl cistransferase (EC 2.5.1.-), encoded by bin6_SPAdes_re-assembly_contigs.fa_assembly.RAST.CDS.2432 and bin6_SPAdes_re-assembly_contigs.fa_assembly.RAST.CDS.2432_mRNA.

Lipids
- NADH + H+ + (2E)-Hexadecenoyl-CoA => NAD + Palmitoyl-CoA in the cytosol. acyl-CoA dehydrogenase (hexadecanoyl-CoA), encoded by bin6_SPAdes_re-assembly_contigs.fa_assembly.RAST.CDS.2591_mRNA and bin6_SPAdes_re-assembly_contigs.fa_assembly.RAST.CDS.2591.

Fatty acid activation
- ATP + CoA + hexadecenoate => PPi + AMP + Hexadecenoyl-CoA in the cytosol. fatty-acid--CoA ligase (hexadecenoate), peroxisomal, encoded by bin6_SPAdes_re-assembly_contigs.fa_assembly.RAST.CDS.811_mRNA and bin6_SPAdes_re-assembly_contigs.fa_assembly.RAST.CDS.1731_mRNA and bin6_SPAdes_re-assembly_contigs.fa_assembly.RAST.CDS.1650 and bin6_SPAdes_re-assembly_contigs.fa_assembly.RAST.CDS.1650_mRNA and bin6_SPAdes_re-assembly_contigs.fa_assembly.RAST.CDS.1731 and bin6_SPAdes_re-assembly_contigs.fa_assembly.RAST.CDS.811.
- ATP + CoA + octadecenoate => PPi + AMP + Octadecenoyl-CoA in the cytosol. fatty-acid--CoA ligase (octadecenoate), encoded by bin6_SPAdes_re-assembly_contigs.fa_assembly.RAST.CDS.811_mRNA and bin6_SPAdes_re-assembly_contigs.fa_assembly.RAST.CDS.1731_mRNA and bin6_SPAdes_re-assembly_contigs.fa_assembly.RAST.CDS.1650 and bin6_SPAdes_re-assembly_contigs.fa_assembly.RAST.CDS.1650_mRNA and bin6_SPAdes_re-assembly_contigs.fa_assembly.RAST.CDS.1731 and bin6_SPAdes_re-assembly_contigs.fa_assembly.RAST.CDS.811.

molybdenum cofactor biosynthesis
- H2O [cytosol] + ATP [cytosol] + Molybdate [extracellular space] => ADP [cytosol] + Phosphate [cytosol] + H+ [cytosol] + Molybdate [cytosol]. ATP phosphohydrolase (molybdate-importing) (EC 3.6.3.29), encoded by bin6_SPAdes_re-assembly_contigs.fa_assembly.RAST.CDS.939_mRNA and bin6_SPAdes_re-assembly_contigs.fa_assembly.RAST.CDS.939.
- PPi + Carboxyadenylated-MPT-synthases => ATP + MPT-Synthases [c0] in the cytosol. adenylyltransferase and sulfurtransferase MOCS3 (EC 2.7.7.80), encoded by bin6_SPAdes_re-assembly_contigs.fa_assembly.RAST.CDS.492_mRNA and bin6_SPAdes_re-assembly_contigs.fa_assembly.RAST.CDS.492.

heterolactic fermentation
- NAD + 6-Phospho-D-gluconate => NADH + CO2 + D-Ribulose5-phosphate in the cytosol. rxn11040 (EC 1.1.1.343, 1.1.1.44), encoded by bin6_SPAdes_re-assembly_contigs.fa_assembly.RAST.CDS.1062 and bin6_SPAdes_re-assembly_contigs.fa_assembly.RAST.CDS.1062_mRNA.

Tyrosine metabolism
- H+ + Fumarate + Acetoacetate <=> H2O + Fumarylacetoacetate in the cytosol. 4-fumarylacetoacetate fumarylhydrolase (EC 3.7.1.2), encoded by bin6_SPAdes_re-assembly_contigs.fa_assembly.RAST.CDS.278_mRNA and bin6_SPAdes_re-assembly_contigs.fa_assembly.RAST.CDS.114_mRNA and bin6_SPAdes_re-assembly_contigs.fa_assembly.RAST.CDS.278 and bin6_SPAdes_re-assembly_contigs.fa_assembly.RAST.CDS.114.

D-Alanine metabolism
- L-Alanine <=> D-Alanine in the cytosol. alanine racemase (EC 5.1.1.1), encoded by bin6_SPAdes_re-assembly_contigs.fa_assembly.RAST.CDS.1078_mRNA and bin6_SPAdes_re-assembly_contigs.fa_assembly.RAST.CDS.1078.
- ATP + 2 D-Alanine => ADP + Phosphate + H+ + Ala-Ala in the cytosol. D-AlanineD-Alanine ligase (ADP-forming) (EC 6.3.2.4), encoded by bin6_SPAdes_re-assembly_contigs.fa_assembly.RAST.CDS.759_mRNA and bin6_SPAdes_re-assembly_contigs.fa_assembly.RAST.CDS.759.

Butanoate metabolism
- ATP + CoA + Acetoacetate => PPi + AMP + H+ + Acetoacetyl-CoA in the cytosol. Acetoacetate:CoA ligase (AMP-forming) (EC 6.2.1.16), encoded by bin6_SPAdes_re-assembly_contigs.fa_assembly.RAST.CDS.811_mRNA and bin6_SPAdes_re-assembly_contigs.fa_assembly.RAST.CDS.1731_mRNA and bin6_SPAdes_re-assembly_contigs.fa_assembly.RAST.CDS.1650 and bin6_SPAdes_re-assembly_contigs.fa_assembly.RAST.CDS.1650_mRNA and bin6_SPAdes_re-assembly_contigs.fa_assembly.RAST.CDS.1731 and bin6_SPAdes_re-assembly_contigs.fa_assembly.RAST.CDS.811.
- H+ + (2S)-2-hydroxy-2-methyl-3-oxobutanoate => CO2 + (-)-acetoin in the cytosol. (S)-2-Hydroxy-2-methyl-3-oxobutanoate carboxy-lyase (EC 4.1.1.5), encoded by bin6_SPAdes_re-assembly_contigs.fa_assembly.RAST.CDS.1410_mRNA and bin6_SPAdes_re-assembly_contigs.fa_assembly.RAST.CDS.1410.

Glyoxylate and dicarboxylate metabolism
- H2O + 10-Formyltetrahydrofolate => Formate + H+ + Tetrahydrofolate in the cytosol. 10-Formyltetrahydrofolate amidohydrolase (EC 3.5.1.10), encoded by bin6_SPAdes_re-assembly_contigs.fa_assembly.RAST.CDS.2053 and bin6_SPAdes_re-assembly_contigs.fa_assembly.RAST.CDS.2053_mRNA.
- H2O + 2-Phosphoglycolate => Phosphate + Glycolate in the cytosol. 2-Phosphoglycolate phosphohydrolase (EC 3.1.3.18), encoded by bin6_SPAdes_re-assembly_contigs.fa_assembly.RAST.CDS.579 and bin6_SPAdes_re-assembly_contigs.fa_assembly.RAST.CDS.579_mRNA.

Sulfur metabolism
- 3-phosphoadenylylsulfate + trdrd => Adenosine 3-5-bisphosphate + H+ + Sulfite + trdox in the cytosol. adenosine 3',5'-bisphosphate,sulfite:oxidized-thioredoxin oxidoreductase (3'-phosphoadenosine-5'-phosphosulfate -forming) (EC 1.8.4.8), encoded by bin6_SPAdes_re-assembly_contigs.fa_assembly.RAST.CDS.601 and bin6_SPAdes_re-assembly_contigs.fa_assembly.RAST.CDS.1238 and bin6_SPAdes_re-assembly_contigs.fa_assembly.RAST.CDS.980.
- H2O + Homocysteine => NH3 + H+ + 2-Oxobutyrate + H2S in the cytosol. L-homocysteine hydrogen-sulfide-lyase (deaminating; 2-oxobutanoate-forming) (EC 4.4.1.2), no gene assigned.

enterobacterial common antigen biosynthesis
- UDP-N-acetylglucosamine + Undecaprenylphosphate <=> UMP + Undecaprenyl diphospho N-acetyl-glucosamine in the cytosol. UDP-N-acetyl-D-glucosamine:undecaprenyl-phosphate N-acetyl-D-glucosamine phosphotransferase (EC 2.7.8.33), encoded by bin6_SPAdes_re-assembly_contigs.fa_assembly.RAST.CDS.772 and bin6_SPAdes_re-assembly_contigs.fa_assembly.RAST.CDS.772_mRNA.

pyruvate fermentation to hexanol (engineered)
- NADH + H+ + (2E)-Hexenoyl-CoA => NAD + Hexanoyl-CoA in the cytosol. trans-2-hexenoyl-CoA  reductase (NAD+) (EC 1.3.1.44), encoded by bin6_SPAdes_re-assembly_contigs.fa_assembly.RAST.CDS.2591_mRNA and bin6_SPAdes_re-assembly_contigs.fa_assembly.RAST.CDS.2591.

beta-Alanine metabolism
- L-Aspartate + H+ => CO2 + beta-Alanine in the cytosol. L-aspartate 1-carboxy-lyase (beta-alanine-forming) (EC 4.1.1.11, 4.1.1.15), encoded by bin6_SPAdes_re-assembly_contigs.fa_assembly.RAST.CDS.103_mRNA and bin6_SPAdes_re-assembly_contigs.fa_assembly.RAST.CDS.103.
- ATP + beta-Alanine + Pantoate => PPi + AMP + 2 H+ + PAN in the cytosol. (R)-Pantoate:beta-alanine ligase (AMP-forming) (EC 6.3.2.1), encoded by bin6_SPAdes_re-assembly_contigs.fa_assembly.RAST.CDS.1314_mRNA and bin6_SPAdes_re-assembly_contigs.fa_assembly.RAST.CDS.1314.

long-chain fatty acid activation
- ATP + CoA + ocdca => PPi + AMP + H+ + strcoa in the cytosol. acyl-coenzyme A ligase (EC 6.2.1.3), encoded by bin6_SPAdes_re-assembly_contigs.fa_assembly.RAST.CDS.811_mRNA and bin6_SPAdes_re-assembly_contigs.fa_assembly.RAST.CDS.1731_mRNA and bin6_SPAdes_re-assembly_contigs.fa_assembly.RAST.CDS.1650 and bin6_SPAdes_re-assembly_contigs.fa_assembly.RAST.CDS.1650_mRNA and bin6_SPAdes_re-assembly_contigs.fa_assembly.RAST.CDS.1731 and bin6_SPAdes_re-assembly_contigs.fa_assembly.RAST.CDS.811.
- ATP + CoA + Myristic acid => PPi + AMP + H+ + Myristoyl-CoA in the cytosol. acyl-coenzyme A ligase (EC 6.2.1.3), encoded by bin6_SPAdes_re-assembly_contigs.fa_assembly.RAST.CDS.811_mRNA and bin6_SPAdes_re-assembly_contigs.fa_assembly.RAST.CDS.1731_mRNA and bin6_SPAdes_re-assembly_contigs.fa_assembly.RAST.CDS.1650 and bin6_SPAdes_re-assembly_contigs.fa_assembly.RAST.CDS.1650_mRNA and bin6_SPAdes_re-assembly_contigs.fa_assembly.RAST.CDS.1731 and bin6_SPAdes_re-assembly_contigs.fa_assembly.RAST.CDS.811.

Styrene degradation
- H2O + Acrylamide => NH3 + Acrylate in the cytosol. AMID5 (EC 3.5.1.4), encoded by bin6_SPAdes_re-assembly_contigs.fa_assembly.RAST.CDS.1505 and bin6_SPAdes_re-assembly_contigs.fa_assembly.RAST.CDS.1505_mRNA.

Nucleotide Metabolism
- AMP + Triphosphate <=> ADP + PPi in the cytosol. adenylate kinase (Inorganic triphosphate), encoded by bin6_SPAdes_re-assembly_contigs.fa_assembly.RAST.CDS.452_mRNA and bin6_SPAdes_re-assembly_contigs.fa_assembly.RAST.CDS.452.

Other Amino Acid Metabolism
- H2O + Acetamide => NH3 + Acetate in the cytosol. Acetamide amidohydrolase (EC 3.5.1.4), encoded by bin6_SPAdes_re-assembly_contigs.fa_assembly.RAST.CDS.1505 and bin6_SPAdes_re-assembly_contigs.fa_assembly.RAST.CDS.1505_mRNA.

9-decynoate biosynthesis
- ATP + Decanoate + ACP => PPi + AMP + H+ + Decanoyl-ACP in the cytosol. acyl-[acyl-carrier-protein] synthetase  (n-C10:0) (EC 6.2.1.20), encoded by bin6_SPAdes_re-assembly_contigs.fa_assembly.RAST.CDS.1029_mRNA and bin6_SPAdes_re-assembly_contigs.fa_assembly.RAST.CDS.1029.

Tryptophan metabolism
- H2O + Indole-3-acetamide => NH3 + Indoleacetate in the cytosol. Indole-3-acetamide amidohydrolase (EC 3.5.1.4), encoded by bin6_SPAdes_re-assembly_contigs.fa_assembly.RAST.CDS.1505 and bin6_SPAdes_re-assembly_contigs.fa_assembly.RAST.CDS.1505_mRNA.
- 2-Amino-3-carboxymuconate semialdehyde => H2O + Quinolinate in the cytosol. rxn02989, no gene assigned.

sedoheptulose bisphosphate bypass
- ATP + Sedoheptulose7-phosphate => ADP + H+ + Sedoheptulose 1,7-bisphosphate in the cytosol. ATP:Sedoheptulose 7-phosphate 1-phosphotransferase (EC 2.7.1.11), encoded by bin6_SPAdes_re-assembly_contigs.fa_assembly.RAST.CDS.40 and bin6_SPAdes_re-assembly_contigs.fa_assembly.RAST.CDS.40_mRNA.

Benzoate degradation
- H2O + 3-oxoadipate-enol-lactone => H+ + 3-Oxoadipate in the cytosol. 4-Carboxymethylbut-3-en-4-olide enol-lactonohydrolase (EC 3.1.1.24), encoded by bin6_SPAdes_re-assembly_contigs.fa_assembly.RAST.CDS.1674_mRNA and bin6_SPAdes_re-assembly_contigs.fa_assembly.RAST.CDS.1674.

pentose phosphate pathway (oxidative branch) I
- NADP + D-glucose-6-phosphate => NADPH + H+ + 6-phospho-D-glucono-1-5-lactone in the cytosol. D-glucose-6-phosphate:NADP+ 1-oxidoreductase (EC 1.1.1.363, 1.1.1.49), encoded by bin6_SPAdes_re-assembly_contigs.fa_assembly.RAST.CDS.1061 and bin6_SPAdes_re-assembly_contigs.fa_assembly.RAST.CDS.1061_mRNA.

Nucleotide Salvage Pathway
- H2O + TTP => PPi + 2 H+ + dTMP in the cytosol. Nucleoside triphosphate pyrophosphorylase (dttp) (EC 3.6.1.-), encoded by bin6_SPAdes_re-assembly_contigs.fa_assembly.RAST.CDS.949_mRNA and bin6_SPAdes_re-assembly_contigs.fa_assembly.RAST.CDS.949.
- H2O + ATP + H+ => NH3 + ITP in the cytosol. ATP aminohydrolase (EC 3.5.4.18), no gene assigned.

Xylene degradation
- NAD + CoA + Propanal <=> NADH + H+ + Propionyl-CoA in the cytosol. propanal:NAD+ oxidoreductase (CoA-acylating) (EC 1.2.1.-, 1.2.1.87), encoded by bin6_SPAdes_re-assembly_contigs.fa_assembly.RAST.CDS.1974_mRNA and bin6_SPAdes_re-assembly_contigs.fa_assembly.RAST.CDS.1974.

hydrogen oxidation II (aerobic, NAD)
- NAD + H2 => NADH + H+ in the cytosol. Hydrogen:NAD+ oxidoreductase (EC 1.12.1.5, 1.12.1.2), encoded by bin6_SPAdes_re-assembly_contigs.fa_assembly.RAST.CDS.1094 and bin6_SPAdes_re-assembly_contigs.fa_assembly.RAST.CDS.1094_mRNA.

pyruvate fermentation to acetate and lactate I
- NAD + CoA + Pyruvate => NADH + CO2 + Acetyl-CoA in the cytosol. pyruvate:NAD+ 2-oxidoreductase (CoA-acetylating) (EC 2.3.1.12, 1.2.1.-, 1.8.1.4, 1.2.4.1), encoded by bin6_SPAdes_re-assembly_contigs.fa_assembly.RAST.CDS.1908_mRNA and bin6_SPAdes_re-assembly_contigs.fa_assembly.RAST.CDS.1908.

S-methyl-5'-thioadenosine degradation III
- H2O + H+ + 5-Methylthioadenosine <=> NH3 + 5'-Deoxy-5'-methylthioinosine in the cytosol. S-methyl-5'-thioadenosine amidohydrolase (EC 3.5.4.31), encoded by bin6_SPAdes_re-assembly_contigs.fa_assembly.RAST.CDS.968 or bin6_SPAdes_re-assembly_contigs.fa_assembly.RAST.CDS.968.

ATP biosynthesis
- ADP [cytosol] + Phosphate [cytosol] + 4 H+ [extracellular space] <=> H2O [cytosol] + ATP [cytosol] + 3 H+ [cytosol]. F(1)-ATPase (EC 7.1.2.2, 3.6.3.14), encoded by bin6_SPAdes_re-assembly_contigs.fa_assembly.RAST.CDS.2608_mRNA and bin6_SPAdes_re-assembly_contigs.fa_assembly.RAST.CDS.2608.

thiamine diphosphate biosynthesis I (E. coli)
- 2 H+ + 4-Amino-2-methyl-5-diphosphomethylpyrimidine + (2R,5Z)-4-methyl-5-[2-(phosphonatooxy)ethylidene]-2,5-dihydro-1,3-thiazole-2-carboxylate => CO2 + PPi + Thiamine phosphate in the cytosol. thiamin phosphate synthase (EC 2.5.1.3), encoded by bin6_SPAdes_re-assembly_contigs.fa_assembly.RAST.CDS.1475 and bin6_SPAdes_re-assembly_contigs.fa_assembly.RAST.CDS.1475_mRNA.

thioredoxin pathway
- NADP + Red-Thioredoxin <=> NADPH + H+ + Ox-Thioredoxin in the cytosol. NADPH-thioredoxin reductase (EC 1.8.1.9), encoded by bin6_SPAdes_re-assembly_contigs.fa_assembly.RAST.CDS.907_mRNA and bin6_SPAdes_re-assembly_contigs.fa_assembly.RAST.CDS.907.

glycogen degradation I
- Phosphate + Maltotetraose <=> Glucose-1-phosphate + Amylotriose in the cytosol. maltodextrin phosphorylase (EC 2.4.1.1), encoded by bin6_SPAdes_re-assembly_contigs.fa_assembly.RAST.CDS.2371 and bin6_SPAdes_re-assembly_contigs.fa_assembly.RAST.CDS.2371_mRNA.

thiazole component of thiamine diphosphate biosynthesis I
- L-Cysteine + Sulfur-Carrier-Proteins-ThiI => L-Alanine + C15812 in the cytosol. cysteine:[ThiI sulfur-carrier protein]-L-cysteine sulfurtransferase desulfurase, encoded by bin6_SPAdes_re-assembly_contigs.fa_assembly.RAST.CDS.1642_mRNA and bin6_SPAdes_re-assembly_contigs.fa_assembly.RAST.CDS.2064 and bin6_SPAdes_re-assembly_contigs.fa_assembly.RAST.CDS.1642.

Transport, Mitochondrial
- H2O [extracellular space] <=> H2O [cytosol]. H2Ot5, no gene assigned.
- L-Tryptophan [extracellular space] + H+ [extracellular space] => L-Tryptophan [cytosol] + H+ [cytosol]. L-tryptophan transport in via proton symport (EC 2.A.3.1.-), no gene assigned.

aminopropanol phosphate biosynthesis II
- H+ + L-2-Amino-acetoacetate => CO2 + Aminoacetone in the cytosol. L-2-amino-3-oxobutanoate decarboxylation (spontaneous), no gene assigned.

L-lysine degradation VII
- H2O2 + 2-Oxo-6-aminocaproate => H2O + CO2 + 5-Aminopentanoate in the cytosol. RXN-8243, no gene assigned.

Teichoic acid biosynthesis
- all-trans-Hexaprenyl diphosphate + Isopentenyldiphosphate => PPi + H+ + all-trans-Heptaprenyl diphosphate in the cytosol. trans-hexaprenyltranstransferase (EC 2.5.1.-, 2.5.1.30), no gene assigned.

Fatty Acid Metabolism
- 7 NADH + PPi + AMP + 8 Acetyl-CoA + 2 H+ + 6 FADH2 => 7 H2O + ATP + 7 NAD + 8 CoA + 6 FAD + hexadecenoate in the cytosol. Fatty acid oxidation (n-C16:1), no gene assigned.
- 2 NADPH + 3 H+ + Malonyl-CoA + Palmitate => H2O + 2 NADP + CoA + CO2 + ocdca in the cytosol. fatty acid synthase (n-C18:0), no gene assigned.

ophiobolin F biosynthesis
- Isopentenyldiphosphate + Geranylgeranyl diphosphate => pendp + PPi + H+ in the cytosol. geranylgeranyl-diphosphate:isopentenyl-diphosphate transtransferase (EC 2.5.1.81), no gene assigned.

Quinone Biosynthesis
- Isopentenyldiphosphate + pendp => PPi + H+ + all-trans-Hexaprenyl diphosphate in the cytosol. PPTT (EC 2.5.1.-, 2.5.1.33), no gene assigned.